Glycine, serine, alanine, and threonine metabolism in Streptococcus pneumoniae 670 6B
Subsystem of AGORA2 Streptococcus pneumoniae 670 6B, a genome-scale metabolic model of Streptococcus pneumoniae 670 6B, version 2.01. It holds 11 reactions and 9 genes.

- L-aspartate + ATP → 4-Phospho-L-aspartate + ADP in the cytosol. aspartate kinase, irreversible, encoded by 189423.5.526.peg.
- L-Aspartate 4-semialdehyde + NADP+ + phosphate ⇌ 4-Phospho-L-aspartate + H+ + NADPH in the cytosol. aspartate-semialdehyde dehydrogenase (EC 1.2.1.11), encoded by 189423.5.1374_2.peg.
- L-homoserine + NAD+ ⇌ L-Aspartate 4-semialdehyde + H+ + NADH in the cytosol. homoserine dehydrogenase (NADH) (EC 1.1.1.3), encoded by 189423.5.989.peg.
- L-homoserine + NADP+ ⇌ L-Aspartate 4-semialdehyde + H+ + NADPH in the cytosol. homoserine dehydrogenase (NADPH) (EC 1.1.1.3), encoded by 189423.5.989.peg.
- ATP + L-homoserine → ADP + H+ + O-phosphonato-L-homoserine(2-) in the cytosol. homoserine kinase (EC 2.7.1.39), encoded by 189423.5.990_6.peg.
- H2O + O-phosphonato-L-homoserine(2-) → phosphate + L-threonine in the cytosol. Threonine Synthase (EC 4.2.3.1), encoded by 189423.5.2335.peg.
- L-threonine → 2-Oxobutanoate + Ammonium in the cytosol. L-Threonine Deaminase (EC 4.3.1.19), encoded by 189423.5.564_3.peg.
- 3-Phospho-D-glycerate + NAD+ ⇌ 3-phosphonatooxypyruvate(3-) + H+ + NADH in the cytosol. 3-Phospho-D-glycerateNAD+ 2-oxidoreductase (EC 1.1.1.95), no gene assigned.
- 3-phosphonatooxypyruvate(3-) + L-glutamate → 2-Oxoglutarate + O-Phospho-L-serine in the cytosol. Phosphoserine Transaminase (EC 2.6.1.52), no gene assigned.
- H2O + O-Phospho-L-serine → phosphate + L-serine in the cytosol. Phosphoserine Phosphatase (L-Serine) (EC 3.1.3.3), encoded by 189423.5.1277_4.peg or 189423.5.1278_4.peg.
- L-serine + 5,6,7,8-Tetrahydrofolate ⇌ Glycine + H2O + 5,10-Methylenetetrahydrofolate in the cytosol. Glycine Hydroxymethyltransferase, Reversible (EC 2.1.2.1), encoded by 189423.5.1365.peg.

Genes: 189423.5.1374_2.peg, 189423.5.526.peg, 189423.5.1365.peg, 189423.5.989.peg, 189423.5.990_6.peg, 189423.5.1277_4.peg, 189423.5.1278_4.peg, 189423.5.564_3.peg, 189423.5.2335.peg